One subsystem of AGORA2 Staphylococcus aureus M1083, a genome-scale metabolic model of Staphylococcus aureus M1083, version 2.01: 5 reactions and 7 genes.

- Acetoacetate + ATP + Coenzyme A => Acetoacetyl-CoA + AMP + Diphosphate in the cytosol. Acetoacetyl Coenzyme A:Acetate Coa-Transferase (EC 6.2.1.16), encoded by (WW3_RS04630 or WW3_RS06525 or WW3_RS04895) and unknown gene.
- 2-Oxobutanoate + Coenzyme A => Formate + Propanoyl-CoA in the cytosol. 2-Oxobutanoate formate lyase (EC 2.3.1.54), encoded by WW3_RS04855.
- hydrogenphosphate + Propanoyl-CoA => Coenzyme A + Propanoyl phosphate in the cytosol. Phosphate acetyltransferase (EC 2.3.1.8), encoded by WW3_RS06590.
- ADP + Propanoyl phosphate <=> ATP + Propionate in the cytosol. Propionate kinase (EC 2.7.2.1), encoded by WW3_RS11775.
- ATP + Coenzyme A + Propionate => ADP + hydrogenphosphate + Propanoyl-CoA in the cytosol. Acetate Coenzyme A Ligase (ADP-Forming) (EC 6.2.1.13), encoded by unknown gene and WW3_RS11915.

Subsystem: Propanoate metabolism